One subsystem of AGORA2 Escherichia coli P0305260 8, a genome-scale metabolic model of Escherichia coli P0305260 8, version 2.01: 1138 reactions (part 5 of 6).

reaction | equation | compartment | EC | gene rule | PMID
manganese transport in via proton symport, periplasmatic | proton [periplasm] + Mn2+ [periplasm] → proton [cytosol] + Mn2+ [cytosol] | several | - | - | -
D-Mannitol diffusion extracellular to periplasm | D-Mannitol [extracellular space] ⇌ D-Mannitol [periplasm] | several | - | - | -
mannitol transport via PEP:Pyr PTS, periplasmatic | D-Mannitol [periplasm] + Phosphoenolpyruvate [cytosol] → D-Mannitol 1-phosphate [cytosol] + Pyruvate [cytosol] | several | - | - | -
3-(n-Morpholino)Propanesulfonic Acid diffusion extracellular to periplasm | 3-(n-Morpholino)Propanesulfonic Acid [extracellular space] ⇌ 3-(n-Morpholino)Propanesulfonic Acid [periplasm] | several | - | - | -
MOPS transport via ABC system, periplasmatic | ATP [cytosol] + Water [cytosol] + 3-(n-Morpholino)Propanesulfonic Acid [periplasm] → ADP [cytosol] + proton [cytosol] + 3-(n-Morpholino)Propanesulfonic Acid [cytosol] + hydrogenphosphate [cytosol] | several | - | - | -
Menaquinone 7 secretion, periplasmatic | Menaquinone 7 [cytosol] → Menaquinone 7 [periplasm] | several | - | - | -
Menaquinone 7 diffusion extracellular to periplasm | Menaquinone 7 [extracellular space] ⇌ Menaquinone 7 [periplasm] | several | - | - | -
Morphine 3-Glucuronide diffusion extracellular to periplasm | Morphine 3-Glucuronide [extracellular space] ⇌ Morphine 3-Glucuronide [periplasm] | several | - | - | -
Glucuronate transport in via proton symport Morphine 3-Glucuronide, periplasmatic | proton [periplasm] + Morphine 3-Glucuronide [periplasm] → proton [cytosol] + Morphine 3-Glucuronide [cytosol] | several | - | - | -
Morphine 6-Glucuronide diffusion extracellular to periplasm | Morphine 6-Glucuronide [extracellular space] ⇌ Morphine 6-Glucuronide [periplasm] | several | - | - | -
Glucuronate transport in via proton symport Morphine 6-Glucuronide, periplasmatic | proton [periplasm] + Morphine 6-Glucuronide [periplasm] → proton [cytosol] + Morphine 6-Glucuronide [cytosol] | several | - | - | -
beta-glucuronidase reaction product export Morphine, periplasmatic | Morphine [cytosol] → Morphine [periplasm] | several | - | - | -
Morphine diffusion extracellular to periplasm | Morphine [extracellular space] ⇌ Morphine [periplasm] | several | - | - | -
methanesulfonate diffusion extracellular to periplasm | methanesulfonate [extracellular space] ⇌ methanesulfonate [periplasm] | several | - | - | -
methanesulfonate transport via ABC system (periplasm), periplasmatic | ATP [cytosol] + Water [cytosol] + methanesulfonate [periplasm] → ADP [cytosol] + proton [cytosol] + methanesulfonate [cytosol] + hydrogenphosphate [cytosol] | several | - | - | -
Transport of Thf, Extracellular , periplasmatic | 5-Methyltetrahydrofolate [cytosol] → 5-Methyltetrahydrofolate [periplasm] | several | - | - | -
Metronidazole Beta-D-Glucuronide diffusion extracellular to periplasm | Metronidazole Beta-D-Glucuronide [extracellular space] ⇌ Metronidazole Beta-D-Glucuronide [periplasm] | several | - | - | -
Glucuronate transport in via proton symport Metronidazole Beta-D-Glucuronide, periplasmatic | proton [periplasm] + Metronidazole Beta-D-Glucuronide [periplasm] → proton [cytosol] + Metronidazole Beta-D-Glucuronide [cytosol] | several | - | - | -
beta-glucuronidase reaction product export Metronidazole, periplasmatic | Metronidazole [cytosol] → Metronidazole [periplasm] | several | - | - | -
Metronidazole diffusion extracellular to periplasm | Metronidazole [extracellular space] ⇌ Metronidazole [periplasm] | several | - | - | -
Sodium diffusion extracellular to periplasm | Sodium [extracellular space] ⇌ Sodium [periplasm] | several | - | - | -
Nicotinic acid transport by proton symport reversible, periplasmatic | proton [cytosol] + Nicotinate [cytosol] ⇌ proton [periplasm] + Nicotinate [periplasm] | several | - | - | -
Nicotinate diffusion extracellular to periplasm | Nicotinate [extracellular space] ⇌ Nicotinate [periplasm] | several | - | - | -
Sodium Proton Antiporter (H:Na Is 1:1), periplasmatic | proton [periplasm] + Sodium [cytosol] ⇌ proton [cytosol] + Sodium [periplasm] | several | - | - | -
Nicotinamide transport by proton symport reversible, periplasmatic | proton [cytosol] + Nicotinamide [cytosol] ⇌ proton [periplasm] + Nicotinamide [periplasm] | several | - | - | -
Nicotinamide diffusion extracellular to periplasm | Nicotinamide [extracellular space] ⇌ Nicotinamide [periplasm] | several | - | - | -
Nitrosochloramphenicol diffusion extracellular to periplasm | Nitrosochloramphenicol [extracellular space] ⇌ Nitrosochloramphenicol [periplasm] | several | - | - | -
Transport of Ammonium ion, periplasmatic | Ammonium [periplasm] ⇌ Ammonium [cytosol] | several | - | - | -
Ammonium diffusion extracellular to periplasm | Ammonium [extracellular space] ⇌ Ammonium [periplasm] | several | - | - | -
NMN diffusion extracellular to periplasm | NMN [extracellular space] ⇌ NMN [periplasm] | several | - | - | -
NMN permease, periplasmatic | NMN [periplasm] → NMN [cytosol] | several | - | - | -
Nitrite diffusion extracellular to periplasm | Nitrite [extracellular space] ⇌ Nitrite [periplasm] | several | - | - | -
nitrite transport in via proton symport, irreversible, periplasmatic | proton [periplasm] + Nitrite [periplasm] → proton [cytosol] + Nitrite [cytosol] | several | - | - | -
nitrate transport in via nitrite antiport, periplasmatic | Nitrite [cytosol] + Nitrate [periplasm] → Nitrite [periplasm] + Nitrate [cytosol] | several | - | - | -
Nitrate diffusion extracellular to periplasm | Nitrate [extracellular space] ⇌ Nitrate [periplasm] | several | - | - | -
nitrate transport via ABC system, periplasmatic | ATP [cytosol] + Water [cytosol] + Nitrate [periplasm] → ADP [cytosol] + proton [cytosol] + Nitrate [cytosol] + hydrogenphosphate [cytosol] | several | 3.6.3.26 | - | -
Nisoldipine (M5) Glucuronide diffusion extracellular to periplasm | Nisoldipine (M5) Glucuronide [extracellular space] ⇌ Nisoldipine (M5) Glucuronide [periplasm] | several | - | - | -
Glucuronate transport in via proton symport Nisoldipine (M5) Glucuronide, periplasmatic | proton [periplasm] + Nisoldipine (M5) Glucuronide [periplasm] → proton [cytosol] + Nisoldipine (M5) Glucuronide [cytosol] | several | - | - | -
beta-glucuronidase reaction product export Nisoldipine (M5), periplasmatic | Nisoldipine (M5) [cytosol] → Nisoldipine (M5) [periplasm] | several | - | - | -
Nisoldipine (M5) diffusion extracellular to periplasm | Nisoldipine (M5) [extracellular space] ⇌ Nisoldipine (M5) [periplasm] | several | - | - | -
Norverapamil Glucuronide diffusion extracellular to periplasm | Norverapamil Glucuronide [extracellular space] ⇌ Norverapamil Glucuronide [periplasm] | several | - | - | -
Glucuronate transport in via proton symport Norverapamil Glucuronide, periplasmatic | proton [periplasm] + Norverapamil Glucuronide [periplasm] → proton [cytosol] + Norverapamil Glucuronide [cytosol] | several | - | - | -
Norverapamil diffusion extracellular to periplasm | Norverapamil [extracellular space] ⇌ Norverapamil [periplasm] | several | - | - | -
Nitrazepam, Benzalin, Neozepam diffusion extracellular to periplasm | Nitrazepam, Benzalin, Neozepam [extracellular space] ⇌ Nitrazepam, Benzalin, Neozepam [periplasm] | several | - | - | -
N-Hydroxylated Phenacetin Glucuronide diffusion extracellular to periplasm | N-Hydroxylated Phenacetin Glucuronide [extracellular space] ⇌ N-Hydroxylated Phenacetin Glucuronide [periplasm] | several | - | - | -
Glucuronate transport in via proton symport N-Hydroxylated Phenacetin Glucuronide, periplasmatic | N-Hydroxylated Phenacetin Glucuronide [periplasm] + proton [periplasm] → N-Hydroxylated Phenacetin Glucuronide [cytosol] + proton [cytosol] | several | - | - | -
beta-glucuronidase reaction product export N-Hydroxylated Phenacetin, periplasmatic | N-Hydroxylated Phenacetin [cytosol] → N-Hydroxylated Phenacetin [periplasm] | several | - | - | -
N-Hydroxylated Phenacetin diffusion extracellular to periplasm | N-Hydroxylated Phenacetin [extracellular space] ⇌ N-Hydroxylated Phenacetin [periplasm] | several | - | - | -
O2 transport in via diffusion, periplasmatic | O2 [periplasm] → O2 [cytosol] | several | - | - | -
O2 diffusion extracellular to periplasm | O2 [extracellular space] ⇌ O2 [periplasm] | several | - | - | -
octadecanoate (n-C18:0) diffusion extracellular to periplasm | octadecanoate (n-C18:0) [extracellular space] ⇌ octadecanoate (n-C18:0) [periplasm] | several | - | - | -
Octadecanoate transport via proton symport, periplasmatic | proton [periplasm] + octadecanoate (n-C18:0) [periplasm] → proton [cytosol] + octadecanoate (n-C18:0) [cytosol] | several | - | - | -
O-Desmethylepigalantamine Glucuronide diffusion extracellular to periplasm | O-Desmethylepigalantamine Glucuronide [extracellular space] ⇌ O-Desmethylepigalantamine Glucuronide [periplasm] | several | - | - | -
Glucuronate transport in via proton symport O-Desmethylepigalantamine Glucuronide, periplasmatic | proton [periplasm] + O-Desmethylepigalantamine Glucuronide [periplasm] → proton [cytosol] + O-Desmethylepigalantamine Glucuronide [cytosol] | several | - | - | -
beta-glucuronidase reaction product export O-Desmethylepigalantamine, periplasmatic | O-Desmethylepigalantamine [cytosol] → O-Desmethylepigalantamine [periplasm] | several | - | - | -
O-Desmethylepigalantamine diffusion extracellular to periplasm | O-Desmethylepigalantamine [extracellular space] ⇌ O-Desmethylepigalantamine [periplasm] | several | - | - | -
O-Desmethylgalantamine Glucuronide diffusion extracellular to periplasm | O-Desmethylgalantamine Glucuronide [extracellular space] ⇌ O-Desmethylgalantamine Glucuronide [periplasm] | several | - | - | -
Glucuronate transport in via proton symport O-Desmethylgalantamine Glucuronide, periplasmatic | proton [periplasm] + O-Desmethylgalantamine Glucuronide [periplasm] → proton [cytosol] + O-Desmethylgalantamine Glucuronide [cytosol] | several | - | - | -
beta-glucuronidase reaction product export O-Desmethylgalantamine, periplasmatic | O-Desmethylgalantamine [cytosol] → O-Desmethylgalantamine [periplasm] | several | - | - | -
O-Desmethylgalantamine diffusion extracellular to periplasm | O-Desmethylgalantamine [extracellular space] ⇌ O-Desmethylgalantamine [periplasm] | several | - | - | -
Etravarine Monohydroxylated Glucuronide (M7) diffusion extracellular to periplasm | Etravarine Monohydroxylated Glucuronide (M7) [extracellular space] ⇌ Etravarine Monohydroxylated Glucuronide (M7) [periplasm] | several | - | - | -
Glucuronate transport in via proton symport Etravarine Monohydroxylated Glucuronide (M7), periplasmatic | proton [periplasm] + Etravarine Monohydroxylated Glucuronide (M7) [periplasm] → proton [cytosol] + Etravarine Monohydroxylated Glucuronide (M7) [cytosol] | several | - | - | -
beta-glucuronidase reaction product export Etravarine Monohydroxylated (M1  M2  M3), periplasmatic | Etravarine Monohydroxylated (M1, M2, M3) [cytosol] → Etravarine Monohydroxylated (M1, M2, M3) [periplasm] | several | - | - | -
Etravarine Monohydroxylated (M1, M2, M3) diffusion extracellular to periplasm | Etravarine Monohydroxylated (M1, M2, M3) [extracellular space] ⇌ Etravarine Monohydroxylated (M1, M2, M3) [periplasm] | several | - | - | -
Phenobarbital O-Glucuronide diffusion extracellular to periplasm | Phenobarbital O-Glucuronide [extracellular space] ⇌ Phenobarbital O-Glucuronide [periplasm] | several | - | - | -
Glucuronate transport in via proton symport Phenobarbital O-Glucuronide, periplasmatic | proton [periplasm] + Phenobarbital O-Glucuronide [periplasm] → proton [cytosol] + Phenobarbital O-Glucuronide [cytosol] | several | - | - | -
beta-glucuronidase reaction product export P-Hydroxyphenobarbital, periplasmatic | P-Hydroxyphenobarbital [cytosol] → P-Hydroxyphenobarbital [periplasm] | several | - | - | -
P-Hydroxyphenobarbital diffusion extracellular to periplasm | P-Hydroxyphenobarbital [extracellular space] ⇌ P-Hydroxyphenobarbital [periplasm] | several | - | - | -
phenylacetate diffusion extracellular to periplasm | phenylacetate [extracellular space] ⇌ phenylacetate [periplasm] | several | - | - | -
phenylacetate transport in via proton symporter, periplasmatic | proton [periplasm] + phenylacetate [periplasm] ⇌ proton [cytosol] + phenylacetate [cytosol] | several | - | - | -
Lead diffusion extracellular to periplasm | Lead [extracellular space] ⇌ Lead [periplasm] | several | - | - | -
Lead (Pb+2) ABC transporter, periplasmatic | ATP [cytosol] + Water [cytosol] + Lead [cytosol] → ADP [cytosol] + proton [cytosol] + Lead [periplasm] + hydrogenphosphate [cytosol] | several | - | - | -
p-Cresol diffusion extracellular to periplasm | p-Cresol [extracellular space] ⇌ p-Cresol [periplasm] | several | - | - | -
p-cresol transport via proton symport, periplasmatic | proton [periplasm] + p-Cresol [periplasm] ⇌ proton [cytosol] + p-Cresol [cytosol] | several | - | - | -
Protoheme diffusion extracellular to periplasm | Protoheme [extracellular space] ⇌ Protoheme [periplasm] | several | - | - | -
Heme transport via ABC system, periplasmatic | ATP [cytosol] + Water [cytosol] + Protoheme [periplasm] → ADP [cytosol] + proton [cytosol] + Protoheme [cytosol] + hydrogenphosphate [cytosol] | several | - | - | -
L-phenylalanine diffusion extracellular to periplasm | L-phenylalanine [extracellular space] ⇌ L-phenylalanine [periplasm] | several | - | - | -
L-phenylalanine transport via proton symport, periplasmatic | proton [periplasm] + L-phenylalanine [periplasm] → proton [cytosol] + L-phenylalanine [cytosol] | several | - | - | -
Transport of L-Phenylalanine  via Diffusion, periplasmatic | L-phenylalanine [periplasm] ⇌ L-phenylalanine [cytosol] | several | - | - | -
3-(3-Hydroxyphenyl)Propionate Glucuronide diffusion extracellular to periplasm | 3-(3-Hydroxyphenyl)Propionate Glucuronide [extracellular space] ⇌ 3-(3-Hydroxyphenyl)Propionate Glucuronide [periplasm] | several | - | - | -
Glucuronate transport in via proton symport 3-(3-Hydroxyphenyl)Propionate Glucuronide, periplasmatic | proton [periplasm] + 3-(3-Hydroxyphenyl)Propionate Glucuronide [periplasm] → proton [cytosol] + 3-(3-Hydroxyphenyl)Propionate Glucuronide [cytosol] | several | - | - | -
beta-glucuronidase reaction product export 3-(3-hydroxyphenyl)propionate, periplasmatic | p-hydroxyphenylpropionic acid [cytosol] → p-hydroxyphenylpropionic acid [periplasm] | several | - | - | -
p-hydroxyphenylpropionic acid diffusion extracellular to periplasm | p-hydroxyphenylpropionic acid [extracellular space] ⇌ p-hydroxyphenylpropionic acid [periplasm] | several | - | - | -
Phenacetin Glucuronide diffusion extracellular to periplasm | Phenacetin Glucuronide [extracellular space] ⇌ Phenacetin Glucuronide [periplasm] | several | - | - | -
Glucuronate transport in via proton symport Phenacetin Glucuronide, periplasmatic | proton [periplasm] + Phenacetin Glucuronide [periplasm] → proton [cytosol] + Phenacetin Glucuronide [cytosol] | several | - | - | -
Pimelate diffusion extracellular to periplasm | Pimelate [extracellular space] ⇌ Pimelate [periplasm] | several | - | - | -
pimelate transport via diffusion, reversible, periplasmatic | Pimelate [periplasm] ⇌ Pimelate [cytosol] | several | - | - | -
phosphate transport via ABC system, periplasmatic | ATP [cytosol] + Water [cytosol] + hydrogenphosphate [periplasm] → ADP [cytosol] + proton [cytosol] + 2 hydrogenphosphate [cytosol] | several | - | - | -
PIt6b irreversible, periplasmatic | proton [periplasm] + hydrogenphosphate [periplasm] → proton [cytosol] + hydrogenphosphate [cytosol] | several | - | - | -
PIt7ir, periplasmatic | 3 Sodium [periplasm] + hydrogenphosphate [periplasm] → 3 Sodium [cytosol] + hydrogenphosphate [cytosol] | several | - | - | -
hydrogenphosphate diffusion extracellular to periplasm | hydrogenphosphate [extracellular space] ⇌ hydrogenphosphate [periplasm] | several | - | - | -
(R)-Pantothenate diffusion extracellular to periplasm | (R)-Pantothenate [extracellular space] ⇌ (R)-Pantothenate [periplasm] | several | - | - | -
Pantothenate sodium symporter, periplasmatic | Sodium [periplasm] + (R)-Pantothenate [periplasm] → Sodium [cytosol] + (R)-Pantothenate [cytosol] | several | - | - | -
Propionate transport via proton symport reversible, periplasmatic | proton [cytosol] + Propionate [cytosol] ⇌ proton [periplasm] + Propionate [periplasm] | several | - | - | -
propionate diffusion extracellular to periplasm | Propionate [extracellular space] ⇌ Propionate [periplasm] | several | - | - | -
Diphosphate export via proton symport, periplasmatic | proton [cytosol] + Diphosphate [cytosol] → proton [periplasm] + Diphosphate [periplasm] | several | - | - | -
Diphosphate diffusion extracellular to periplasm | Diphosphate [extracellular space] ⇌ Diphosphate [periplasm] | several | - | - | -
Phenylpropanoate diffusion extracellular to periplasm | Phenylpropanoate [extracellular space] ⇌ Phenylpropanoate [periplasm] | several | - | - | -
3-phenylpropionate transport via proton symport, reversible, periplasmatic | proton [periplasm] + Phenylpropanoate [periplasm] ⇌ proton [cytosol] + Phenylpropanoate [cytosol] | several | - | - | -
Probenecid Acyl Beta-D-Glucuronide diffusion extracellular to periplasm | Probenecid Acyl Beta-D-Glucuronide [extracellular space] ⇌ Probenecid Acyl Beta-D-Glucuronide [periplasm] | several | - | - | -
Glucuronate transport in via proton symport Probenecid Acyl Beta-D-Glucuronide, periplasmatic | proton [periplasm] + Probenecid Acyl Beta-D-Glucuronide [periplasm] → proton [cytosol] + Probenecid Acyl Beta-D-Glucuronide [cytosol] | several | - | - | -
beta-glucuronidase reaction product export Probenecid, periplasmatic | Probenecid [cytosol] → Probenecid [periplasm] | several | - | - | -
Probenecid diffusion extracellular to periplasm | Probenecid [extracellular space] ⇌ Probenecid [periplasm] | several | - | - | -
Prontosil Glucuronide diffusion extracellular to periplasm | Prontosil Glucuronide [extracellular space] ⇌ Prontosil Glucuronide [periplasm] | several | - | - | -
Glucuronate transport in via proton symport Prontosil Glucuronide, periplasmatic | proton [periplasm] + Prontosil Glucuronide [periplasm] → proton [cytosol] + Prontosil Glucuronide [cytosol] | several | - | - | -
beta-glucuronidase reaction product export Prontosil, periplasmatic | Prontosil [cytosol] → Prontosil [periplasm] | several | - | - | -
Prontosil diffusion extracellular to periplasm | Prontosil [extracellular space] ⇌ Prontosil [periplasm] | several | - | - | -
Propranolol Glucuronide diffusion extracellular to periplasm | Propranolol Glucuronide [extracellular space] ⇌ Propranolol Glucuronide [periplasm] | several | - | - | -
Glucuronate transport in via proton symport Propranolol Glucuronide, periplasmatic | proton [periplasm] + Propranolol Glucuronide [periplasm] → proton [cytosol] + Propranolol Glucuronide [cytosol] | several | - | - | -
beta-glucuronidase reaction product export Propranolol, periplasmatic | Propranolol [cytosol] → Propranolol [periplasm] | several | - | - | -
Propranolol diffusion extracellular to periplasm | Propranolol [extracellular space] ⇌ Propranolol [periplasm] | several | - | - | -
L-proline diffusion extracellular to periplasm | L-proline [extracellular space] ⇌ L-proline [periplasm] | several | - | - | -
Transport of Proline via Pat4, periplasmatic | L-proline [periplasm] ⇌ L-proline [cytosol] | several | - | - | -
L-proline transport via ABC system, periplasmatic | ATP [cytosol] + Water [cytosol] + L-proline [periplasm] → ADP [cytosol] + proton [cytosol] + hydrogenphosphate [cytosol] + L-proline [cytosol] | several | - | - | -
L proline transport in via proton symport, periplasmatic | proton [periplasm] + L-proline [periplasm] → proton [cytosol] + L-proline [cytosol] | several | - | - | -
Na+/Proline-L Symporter, periplasmatic | Sodium [periplasm] + L-proline [periplasm] → Sodium [cytosol] + L-proline [cytosol] | several | - | - | -
Paroxetine Mii Glucuronide diffusion extracellular to periplasm | Paroxetine Mii Glucuronide [extracellular space] ⇌ Paroxetine Mii Glucuronide [periplasm] | several | - | - | -
Glucuronate transport in via proton symport Paroxetine Mii Glucuronide, periplasmatic | proton [periplasm] + Paroxetine Mii Glucuronide [periplasm] → proton [cytosol] + Paroxetine Mii Glucuronide [cytosol] | several | - | - | -
beta-glucuronidase reaction product export Paroxetine Mii, periplasmatic | Paroxetine Mii [cytosol] → Paroxetine Mii [periplasm] | several | - | - | -
Paroxetine Mii diffusion extracellular to periplasm | Paroxetine Mii [extracellular space] ⇌ Paroxetine Mii [periplasm] | several | - | - | -
Paroxetine Mi Glucuronide diffusion extracellular to periplasm | Paroxetine Mi Glucuronide [extracellular space] ⇌ Paroxetine Mi Glucuronide [periplasm] | several | - | - | -
Glucuronate transport in via proton symport Paroxetine Mi Glucuronide, periplasmatic | proton [periplasm] + Paroxetine Mi Glucuronide [periplasm] → proton [cytosol] + Paroxetine Mi Glucuronide [cytosol] | several | - | - | -
beta-glucuronidase reaction product export Paroxetine Mi, periplasmatic | Paroxetine Mi [cytosol] → Paroxetine Mi [periplasm] | several | - | - | -
Paroxetine Mi diffusion extracellular to periplasm | Paroxetine Mi [extracellular space] ⇌ Paroxetine Mi [periplasm] | several | - | - | -
Putrescine diffusion extracellular to periplasm | Putrescine [extracellular space] ⇌ Putrescine [periplasm] | several | - | - | -
Putrescine-ABC transport, periplasmatic | ATP [cytosol] + Water [cytosol] + Putrescine [periplasm] → ADP [cytosol] + proton [cytosol] + hydrogenphosphate [cytosol] + Putrescine [cytosol] | several | 3.6.3.31 | - | -
putrescine excretion (cytosol to extracellular), periplasmatic | Putrescine [cytosol] → Putrescine [periplasm] | several | - | - | -
pitavastatin-glucuronide diffusion extracellular to periplasm | pitavastatin-glucuronide [extracellular space] ⇌ pitavastatin-glucuronide [periplasm] | several | - | - | -
Glucuronate transport in via proton symport pitavastatin-glucuronide, periplasmatic | proton [periplasm] + pitavastatin-glucuronide [periplasm] → proton [cytosol] + pitavastatin-glucuronide [cytosol] | several | - | - | -
beta-glucuronidase reaction product export pitavastatin, periplasmatic | pitavastatin [cytosol] → pitavastatin [periplasm] | several | - | - | -
pitavastatin diffusion extracellular to periplasm | pitavastatin [extracellular space] ⇌ pitavastatin [periplasm] | several | - | - | -
pravastatin glucuronide diffusion extracellular to periplasm | pravastatin glucuronide [extracellular space] ⇌ pravastatin glucuronide [periplasm] | several | - | - | -
Glucuronate transport in via proton symport pravastatin glucuronide, periplasmatic | proton [periplasm] + pravastatin glucuronide [periplasm] → proton [cytosol] + pravastatin glucuronide [cytosol] | several | - | - | -
beta-glucuronidase reaction product export pravastatin, periplasmatic | pravastatin [cytosol] → pravastatin [periplasm] | several | - | - | -
pravastatin diffusion extracellular to periplasm | pravastatin [extracellular space] ⇌ pravastatin [periplasm] | several | - | - | -
Pyridoxamine diffusion extracellular to periplasm | Pyridoxamine [extracellular space] ⇌ Pyridoxamine [periplasm] | several | - | - | -
Pyridoxamine transport via ECF transporter, periplasmatic | ATP [cytosol] + Water [cytosol] + Pyridoxamine [periplasm] → ADP [cytosol] + proton [cytosol] + hydrogenphosphate [cytosol] + Pyridoxamine [cytosol] | several | - | - | -
Pyridoxine diffusion extracellular to periplasm | Pyridoxine [extracellular space] ⇌ Pyridoxine [periplasm] | several | - | - | -
Pyridoxine transport via ECF transporter, periplasmatic | ATP [cytosol] + Water [cytosol] + Pyridoxine [periplasm] → ADP [cytosol] + proton [cytosol] + hydrogenphosphate [cytosol] + Pyridoxine [cytosol] | several | - | - | -
Pyridoxal diffusion extracellular to periplasm | Pyridoxal [extracellular space] ⇌ Pyridoxal [periplasm] | several | - | - | -
Pyridoxal transport via ECF transporter, periplasmatic | ATP [cytosol] + Water [cytosol] + Pyridoxal [periplasm] → ADP [cytosol] + proton [cytosol] + hydrogenphosphate [cytosol] + Pyridoxal [cytosol] | several | - | - | -
Ubiquinone-8 diffusion extracellular to periplasm | Ubiquinone-8 [extracellular space] ⇌ Ubiquinone-8 [periplasm] | several | - | - | -
Lactam N-Glucuronide Of R406 diffusion extracellular to periplasm | Lactam N-Glucuronide Of R406 [extracellular space] ⇌ Lactam N-Glucuronide Of R406 [periplasm] | several | - | - | -
Glucuronate transport in via proton symport Lactam N-Glucuronide Of R406, periplasmatic | proton [periplasm] + Lactam N-Glucuronide Of R406 [periplasm] → proton [cytosol] + Lactam N-Glucuronide Of R406 [cytosol] | several | - | - | -
beta-glucuronidase reaction product export R406, periplasmatic | R406 [cytosol] → R406 [periplasm] | several | - | - | -
R406 diffusion extracellular to periplasm | R406 [extracellular space] ⇌ R406 [periplasm] | several | - | - | -
Glucuronide R529 diffusion extracellular to periplasm | Glucuronide R529 [extracellular space] ⇌ Glucuronide R529 [periplasm] | several | - | - | -
Glucuronate transport in via proton symport Glucuronide R529, periplasmatic | proton [periplasm] + Glucuronide R529 [periplasm] → proton [cytosol] + Glucuronide R529 [cytosol] | several | - | - | -
beta-glucuronidase reaction product export R529, periplasmatic | R529 [cytosol] → R529 [periplasm] | several | - | - | -
R529 diffusion extracellular to periplasm | R529 [extracellular space] ⇌ R529 [periplasm] | several | - | - | -
R788 (Fostamatinib) diffusion extracellular to periplasm | R788 (Fostamatinib) [extracellular space] ⇌ R788 (Fostamatinib) [periplasm] | several | - | - | -
regorafenib-N-?î?Ö-glucuronide diffusion extracellular to periplasm | regorafenib-N-ß-glucuronide [extracellular space] ⇌ regorafenib-N-ß-glucuronide [periplasm] | several | - | - | -
Glucuronate transport in via proton symport regorafenib-glucuronide, periplasmatic | proton [periplasm] + regorafenib-N-ß-glucuronide [periplasm] → proton [cytosol] + regorafenib-N-ß-glucuronide [cytosol] | several | - | - | -
beta-glucuronidase reaction product export regorafenib, periplasmatic | Regorafenib [cytosol] → Regorafenib [periplasm] | several | - | - | -
Regorafenib diffusion extracellular to periplasm | Regorafenib [extracellular space] ⇌ Regorafenib [periplasm] | several | - | - | -
Repaglinide Acyl-Beta-D-Glucuronide diffusion extracellular to periplasm | Repaglinide Acyl-Beta-D-Glucuronide [extracellular space] ⇌ Repaglinide Acyl-Beta-D-Glucuronide [periplasm] | several | - | - | -
Glucuronate transport in via proton symport Repaglinide Acyl-Beta-D-Glucuronide, periplasmatic | proton [periplasm] + Repaglinide Acyl-Beta-D-Glucuronide [periplasm] → proton [cytosol] + Repaglinide Acyl-Beta-D-Glucuronide [cytosol] | several | - | - | -
beta-glucuronidase reaction product export Repaglinide, periplasmatic | Repaglinide [cytosol] → Repaglinide [periplasm] | several | - | - | -
Repaglinide diffusion extracellular to periplasm | Repaglinide [extracellular space] ⇌ Repaglinide [periplasm] | several | - | - | -
Riboflavin diffusion extracellular to periplasm | Riboflavin [extracellular space] ⇌ Riboflavin [periplasm] | several | - | - | -
riboflavin transport in via proton symport reversible, periplasmatic | proton [periplasm] + Riboflavin [periplasm] ⇌ proton [cytosol] + Riboflavin [cytosol] | several | - | - | -
D-ribose diffusion extracellular to periplasm | D-ribose [extracellular space] ⇌ D-ribose [periplasm] | several | - | - | -
D-ribose transport via ABC system, periplasmatic | ATP [cytosol] + Water [cytosol] + D-ribose [periplasm] → ADP [cytosol] + proton [cytosol] + hydrogenphosphate [cytosol] + D-ribose [cytosol] | several | 3.6.3.17 | - | -
D-ribose transport out via ABC system, periplasmatic | ATP [cytosol] + Water [cytosol] + D-ribose [cytosol] → ADP [cytosol] + proton [cytosol] + hydrogenphosphate [cytosol] + D-ribose [periplasm] | several | - | - | -
L-Rhamnose diffusion extracellular to periplasm | L-Rhamnose [extracellular space] ⇌ L-Rhamnose [periplasm] | several | - | - | -
L-rhamnose transport via proton symport, periplasmatic | proton [periplasm] + L-Rhamnose [periplasm] ⇌ proton [cytosol] + L-Rhamnose [cytosol] | several | - | - | -
SKF 104557 Carbamyl Glucuronide diffusion extracellular to periplasm | SKF 104557 Carbamyl Glucuronide [extracellular space] ⇌ SKF 104557 Carbamyl Glucuronide [periplasm] | several | - | - | -
Glucuronate transport in via proton symport SKF 104557 Carbamyl Glucuronide, periplasmatic | proton [periplasm] + SKF 104557 Carbamyl Glucuronide [periplasm] → proton [cytosol] + SKF 104557 Carbamyl Glucuronide [cytosol] | several | - | - | -
beta-glucuronidase reaction product export SKF 104557  (N-Despropyl Ropinirole), periplasmatic | SKF 104557 (N-Despropyl Ropinirole) [cytosol] → SKF 104557 (N-Despropyl Ropinirole) [periplasm] | several | - | - | -
SKF 104557  (N-Despropyl Ropinirole) diffusion extracellular to periplasm | SKF 104557 (N-Despropyl Ropinirole) [extracellular space] ⇌ SKF 104557 (N-Despropyl Ropinirole) [periplasm] | several | - | - | -
SKF 96990 Glucuronide diffusion extracellular to periplasm | SKF 96990 Glucuronide [extracellular space] ⇌ SKF 96990 Glucuronide [periplasm] | several | - | - | -
Glucuronate transport in via proton symport SKF 96990 Glucuronide, periplasmatic | proton [periplasm] + SKF 96990 Glucuronide [periplasm] → proton [cytosol] + SKF 96990 Glucuronide [cytosol] | several | - | - | -
beta-glucuronidase reaction product export SKF 96990, periplasmatic | SKF 96990 [cytosol] → SKF 96990 [periplasm] | several | - | - | -
SKF 96990 diffusion extracellular to periplasm | SKF 96990 [extracellular space] ⇌ SKF 96990 [periplasm] | several | - | - | -
SKF 89124 Glucuronide diffusion extracellular to periplasm | SKF 89124 Glucuronide [extracellular space] ⇌ SKF 89124 Glucuronide [periplasm] | several | - | - | -
Glucuronate transport in via proton symport SKF 89124 Glucuronide, periplasmatic | proton [periplasm] + SKF 89124 Glucuronide [periplasm] → proton [cytosol] + SKF 89124 Glucuronide [cytosol] | several | - | - | -
beta-glucuronidase reaction product export Hydroxy Ropinirole, periplasmatic | Hydroxy Ropinirole [cytosol] → Hydroxy Ropinirole [periplasm] | several | - | - | -
Hydroxy Ropinirole diffusion extracellular to periplasm | Hydroxy Ropinirole [extracellular space] ⇌ Hydroxy Ropinirole [periplasm] | several | - | - | -
rosuvastatin-glucuronide diffusion extracellular to periplasm | rosuvastatin-glucuronide [extracellular space] ⇌ rosuvastatin-glucuronide [periplasm] | several | - | - | -
Glucuronate transport in via proton symport rosuvastatin-glucuronide, periplasmatic | proton [periplasm] + rosuvastatin-glucuronide [periplasm] → proton [cytosol] + rosuvastatin-glucuronide [cytosol] | several | - | - | -
beta-glucuronidase reaction product export rosuvastatin, periplasmatic | rosuvastatin [cytosol] → rosuvastatin [periplasm] | several | - | - | -
rosuvastatin diffusion extracellular to periplasm | rosuvastatin [extracellular space] ⇌ rosuvastatin [periplasm] | several | - | - | -
R-6-Hydroxywarfarin Glucuronate diffusion extracellular to periplasm | R-6-Hydroxywarfarin Glucuronate [extracellular space] ⇌ R-6-Hydroxywarfarin Glucuronate [periplasm] | several | - | - | -
Glucuronate transport in via proton symport R-6-Hydroxywarfarin Glucuronate, periplasmatic | R-6-Hydroxywarfarin Glucuronate [periplasm] + proton [periplasm] → R-6-Hydroxywarfarin Glucuronate [cytosol] + proton [cytosol] | several | - | - | -
beta-glucuronidase reaction product export R-6-Hydroxywarfarin, periplasmatic | R-6-Hydroxywarfarin [cytosol] → R-6-Hydroxywarfarin [periplasm] | several | - | - | -
R-6-Hydroxywarfarin diffusion extracellular to periplasm | R-6-Hydroxywarfarin [extracellular space] ⇌ R-6-Hydroxywarfarin [periplasm] | several | - | - | -
R-7-Hydroxy Warfarin Glucuronate diffusion extracellular to periplasm | R-7-Hydroxy Warfarin Glucuronate [extracellular space] ⇌ R-7-Hydroxy Warfarin Glucuronate [periplasm] | several | - | - | -
Glucuronate transport in via proton symport R-7-Hydroxy Warfarin Glucuronate, periplasmatic | R-7-Hydroxy Warfarin Glucuronate [periplasm] + proton [periplasm] → R-7-Hydroxy Warfarin Glucuronate [cytosol] + proton [cytosol] | several | - | - | -
beta-glucuronidase reaction product export R-7-Hydroxywarfarin, periplasmatic | R-7-Hydroxywarfarin [cytosol] → R-7-Hydroxywarfarin [periplasm] | several | - | - | -
R-7-Hydroxywarfarin diffusion extracellular to periplasm | R-7-Hydroxywarfarin [extracellular space] ⇌ R-7-Hydroxywarfarin [periplasm] | several | - | - | -
R-8-Hydroxywarfarin Glucuronate diffusion extracellular to periplasm | R-8-Hydroxywarfarin Glucuronate [extracellular space] ⇌ R-8-Hydroxywarfarin Glucuronate [periplasm] | several | - | - | -
Glucuronate transport in via proton symport R-8-Hydroxywarfarin Glucuronate, periplasmatic | R-8-Hydroxywarfarin Glucuronate [periplasm] + proton [periplasm] → R-8-Hydroxywarfarin Glucuronate [cytosol] + proton [cytosol] | several | - | - | -
beta-glucuronidase reaction product export R-8-Hydroxywarfarin, periplasmatic | R-8-Hydroxywarfarin [cytosol] → R-8-Hydroxywarfarin [periplasm] | several | - | - | -
R-8-Hydroxywarfarin diffusion extracellular to periplasm | R-8-Hydroxywarfarin [extracellular space] ⇌ R-8-Hydroxywarfarin [periplasm] | several | - | - | -
Salicin diffusion extracellular to periplasm | Salicin [extracellular space] ⇌ Salicin [periplasm] | several | - | - | -
salicin transport via PEP:Pyr PTS, periplasmatic | Phosphoenolpyruvate [cytosol] + Salicin [periplasm] → Pyruvate [cytosol] + Salicin 6-phosphate [cytosol] | several | - | - | -
D-glucitol diffusion extracellular to periplasm | D-glucitol [extracellular space] ⇌ D-glucitol [periplasm] | several | - | - | -
D sorbitol transport via PEPPyr PTS, periplasmatic | Phosphoenolpyruvate [cytosol] + D-glucitol [periplasm] → Pyruvate [cytosol] + D-Sorbitol 6-phosphate [cytosol] | several | - | - | -
beta-glucuronidase reaction product export Sb-611855 (Intermediate Of M3), periplasmatic | Sb-611855 (Intermediate Of M3) [cytosol] → Sb-611855 (Intermediate Of M3) [periplasm] | several | - | - | -

Subsystem: Transport, periplasmatic